Organism: Homo sapiens
Category: Metabolite Pathway / Metabolic

## Summary
A triglyceride (TG, triacylglycerol, TAG, or triacylglyceride) is an ester derived from glycerol and three fatty acids. Triglycerides are the main constituents of body fat in humans and other animals, as well as vegetable fat. They are also present in the blood to enable the bidirectional transference of adipose fat and blood glucose from the liver, and are a major component of human skin oils. (Wikipedia) De novo biosynthesis of triglycerides is also known as the phosphatidic acid pathway, and it is mainly associated with the liver and adipose tissue. All membrane-localized enzymes are coloured dark green in the image. First, dihydroxyacetone phosphate (or glycerone phosphate) from glycolysis is used by the cytosolic enzyme glycerol-3-phosphate dehydrogenase [NAD(+)] to synthesize sn-glycerol 3-phosphate. Second, the mitochondrial outer membrane enzyme glycerol-3-phosphate acyltransferase esterifies an acyl-group to the sn-1 position of sn-glycerol 3-phosphate to form 1-acyl-sn-glycerol 3-phosphate (lysophosphatidic acid or LPA). The next three steps are localized to the endoplasmic reticulum membrane. The enzyme 1-acyl-sn-glycerol-3-phosphate acyltransferase converts LPA into phosphatidic acid (1,2-diacyl-sn-glycerol 3-phosphate) by esterifying an acyl-group to the sn-2 position of the glycerol backbone. Next, magnesium-dependent phosphatidate phosphatase catalyzes the conversion of phosphatidic acid into diacylglycerol. Last, the enzyme diacylglycerol O-acyltransferase synthesizes triacylglycerol from diacylglycerol and a fatty acyl-CoA.

## Proteins
Glycerol-3-phosphate acyltransferase 1, mitochondrial (GPAM, Q9HCL2); Glycerol-3-phosphate dehydrogenase [NAD(+)], cytoplasmic (GPD1, P21695); 1-acyl-sn-glycerol-3-phosphate acyltransferase alpha (AGPAT1, Q99943); Diacylglycerol O-acyltransferase 1 (DGAT1, O75907); Phosphatidate phosphatase LPIN1 (LPIN1, Q14693)

## Metabolites
Coenzyme A; DG(20:0/19:0/0:0); Dihydroxyacetone phosphate; Eicosanoyl-CoA; Glycerol 3-phosphate; Hydrogen Ion; LPA(20:0/0:0); NAD; NADH; Nonadecanoyl-CoA; PA(20:0/19:0); Phosphate; TG(20:0/19:0/13:0); Tridecanoyl-CoA; Water

## Steps
1. NADH + Dihydroxyacetone phosphate + Hydrogen Ion => NAD + Glycerol 3-phosphate; catalyst: Glycerol-3-phosphate dehydrogenase [NAD(+)], cytoplasmic (GPD1)
2. Eicosanoyl-CoA + Glycerol 3-phosphate => Coenzyme A + LPA(20:0/0:0); catalyst: Glycerol-3-phosphate acyltransferase 1, mitochondrial (GPAM)
3. LPA(20:0/0:0) + Nonadecanoyl-CoA => Coenzyme A + PA(20:0/19:0); catalyst: 1-acyl-sn-glycerol-3-phosphate acyltransferase alpha (AGPAT1)
4. Water + PA(20:0/19:0) => DG(20:0/19:0/0:0) + Phosphate; catalyst: Phosphatidate phosphatase LPIN1 (LPIN1)
5. DG(20:0/19:0/0:0) + Tridecanoyl-CoA => Coenzyme A + TG(20:0/19:0/13:0); catalyst: Diacylglycerol O-acyltransferase 1 (DGAT1)

## Linked pathways
Glycolysis via Dihydroxyacetone phosphate

## References
PMID 18238778, PMID 21873652, PMID 16214399, PMID 8944226, PMID 24549054, PMID 7772607, PMID 14702039, PMID 17974005

Pathway: De Novo Triacylglycerol Biosynthesis TG(20:0/19:0/13:0) (SMP0026204, PW027079)